A KEGG organism pathway
Organism: Pectobacterium araliae (Prokaryotes > Bacteria > Enterobacteria > Pectobacterium)
Projected from a reference pathway through KEGG orthologs, so not all of it need apply to this organism.
Only part of this genome's gene assignments is listed here. (part 2 of 2)

## Reaction sequence 9 (genes listed for only part of it)
(4) 1-Deoxy-D-xylulose 5-phosphate + Iminoglycine + Thiocarboxy-[sulfur-carrier protein] => 2-[(2R,5Z)-2-Carboxy-4-methylthiazol-5(2H)-ylidene]ethyl phosphate. Reaction R10247.
(5) 2-[(2R,5Z)-2-Carboxy-4-methylthiazol-5(2H)-ylidene]ethyl phosphate => 2-(2-Carboxy-4-methylthiazol-5-yl)ethyl phosphate. Reaction R09977.
(6) New starting compound: Aminoimidazole ribotide => 4-Amino-2-methyl-5-(phosphooxymethyl)pyrimidine. Aminoimidazole ribotide + S-Adenosyl-L-methionine <=> 4-Amino-2-methyl-5-(phosphooxymethyl)pyrimidine + 5'-Deoxyadenosine + L-Methionine + Formate + CO (R03472, EC 4.1.99.17). Catalysed by phosphomethylpyrimidine synthase: thiC (PEC302110_37540).
(7) 4-Amino-2-methyl-5-(phosphooxymethyl)pyrimidine => 4-Amino-5-hydroxymethyl-2-methylpyrimidine diphosphate. ATP + 4-Amino-2-methyl-5-(phosphooxymethyl)pyrimidine <=> ADP + 4-Amino-5-hydroxymethyl-2-methylpyrimidine diphosphate (R04509, EC 2.7.4.7). Catalysed by hydroxymethylpyrimidine/phosphomethylpyrimidine kinase: thiD (PEC302110_27860).
(8) 4-Amino-5-hydroxymethyl-2-methylpyrimidine diphosphate + 2-(2-Carboxy-4-methylthiazol-5-yl)ethyl phosphate => Thiamin monophosphate. 4-Amino-5-hydroxymethyl-2-methylpyrimidine diphosphate + 2-(2-Carboxy-4-methylthiazol-5-yl)ethyl phosphate <=> Thiamin monophosphate + Diphosphate + CO2 (R10712, EC 2.5.1.3). Catalysed by thiamine-phosphate pyrophosphorylase: thiE (PEC302110_37550).
(9) Thiamin monophosphate => Thiamin diphosphate. ATP + Thiamin monophosphate <=> ADP + Thiamin diphosphate (R00617, EC 2.7.4.16). Catalysed by thiamine-monophosphate kinase: thiL (PEC302110_10090).

## Reaction sequence 10
(1) L-Glutamine => Carbamoyl phosphate. 2 ATP + L-Glutamine + HCO3- + H2O <=> 2 ADP + Orthophosphate + L-Glutamate + Carbamoyl phosphate (R00575, EC 6.3.5.5). Catalysed by carbamoyl-phosphate synthase large subunit: carB (PEC302110_05540); carbamoyl-phosphate synthase small subunit: carA (PEC302110_05530).
(2) Carbamoyl phosphate => N-Carbamoyl-L-aspartate. Carbamoyl phosphate + L-Aspartate <=> Orthophosphate + N-Carbamoyl-L-aspartate (R01397, EC 2.1.3.2). Catalysed by aspartate carbamoyltransferase catalytic subunit: pyrB (PEC302110_36040); aspartate carbamoyltransferase regulatory subunit: pyrI (PEC302110_36050).
(3) N-Carbamoyl-L-aspartate => (S)-Dihydroorotate. (S)-Dihydroorotate + H2O <=> N-Carbamoyl-L-aspartate (R01993, EC 3.5.2.3). Catalysed by dihydroorotase: pyrC (PEC302110_24170).
(4) (S)-Dihydroorotate => Orotate. (S)-Dihydroorotate + Quinone <=> Orotate + Hydroquinone (R01868, EC 1.3.5.2). Catalysed by dihydroorotate dehydrogenase: pyrD (PEC302110_17890).
(5) Orotate + 5-Phospho-alpha-D-ribose 1-diphosphate => Orotidine 5'-phosphate. Orotidine 5'-phosphate + Diphosphate <=> Orotate + 5-Phospho-alpha-D-ribose 1-diphosphate (R01870, EC 2.4.2.10). Catalysed by orotate phosphoribosyltransferase: pyrE (PEC302110_00760).
(6) Orotidine 5'-phosphate => UMP. Orotidine 5'-phosphate <=> UMP + CO2 (R00965, EC 4.1.1.23). Catalysed by orotidine-5'-phosphate decarboxylase: pyrF (PEC302110_22550).

## Reaction sequence 11
(1) UMP <=> UDP. ATP + UMP <=> ADP + UDP (R00158, EC 2.7.4.22). Catalysed by uridylate kinase: pyrH (PEC302110_09230).
(2) UDP <=> UTP. ATP + UDP <=> ADP + UTP (R00156, EC 2.7.4.6). Catalysed by nucleoside-diphosphate kinase: ndk (PEC302110_28160).
(3) UTP => CTP. ATP + UTP + Ammonia <=> ADP + Orthophosphate + CTP (R00571, EC 6.3.4.2). Catalysed by CTP synthase: pyrG (PEC302110_31540). Alternatively: ATP + UTP + L-Glutamine + H2O <=> ADP + Orthophosphate + CTP + L-Glutamate (R00573, EC 6.3.4.2). Catalysed by CTP synthase: pyrG.
(4) CTP <=> CDP. ATP + CDP <=> ADP + CTP (R00570, EC 2.7.4.6). Catalysed by nucleoside-diphosphate kinase: ndk.

## Reaction sequence 12
(1) L-Aspartate => Iminoaspartate. L-Aspartate + Oxygen <=> Iminoaspartate + Hydrogen peroxide (R00481, EC 1.4.3.16). Catalysed by L-aspartate oxidase: nadB (PEC302110_28780).
(2) Iminoaspartate => Quinolinate. Quinolinate + 2 H2O + Orthophosphate <=> Iminoaspartate + Glycerone phosphate (R04292, EC 2.5.1.72). Catalysed by quinolinate synthase: nadA (PEC302110_12330).
(3) Quinolinate => Nicotinate D-ribonucleotide. Nicotinate D-ribonucleotide + Diphosphate + CO2 <=> Quinolinate + 5-Phospho-alpha-D-ribose 1-diphosphate (R03348, EC 2.4.2.19). Catalysed by nicotinate-nucleotide pyrophosphorylase (carboxylating): nadC (PEC302110_33290).
(4) Nicotinate D-ribonucleotide => Deamino-NAD+. ATP + Nicotinate D-ribonucleotide <=> Diphosphate + Deamino-NAD+ (R03005, EC 2.7.7.18). Catalysed by nicotinate-nucleotide adenylyltransferase: nadD (PEC302110_11710).
(5) Deamino-NAD+ => NAD+. ATP + Deamino-NAD+ + Ammonia <=> AMP + Diphosphate + NAD+ (R00189, EC 6.3.1.5). Catalysed by NAD+ synthase: nadE (PEC302110_18940).

## Reaction sequence 13
(1) Pantothenate => D-4'-Phosphopantothenate. ATP + Pantothenate <=> ADP + D-4'-Phosphopantothenate (R03018, EC 2.7.1.33). Catalysed by type I pantothenate kinase: coaA (PEC302110_37720).
(2) D-4'-Phosphopantothenate => (R)-4'-Phosphopantothenoyl-L-cysteine. CTP + D-4'-Phosphopantothenate + L-Cysteine <=> CMP + Diphosphate + (R)-4'-Phosphopantothenoyl-L-cysteine (R04231, EC 6.3.2.5). Catalysed by phosphopantothenoylcysteine decarboxylase / phosphopantothenate---cysteine ligase: coaBC (PEC302110_00790).
(3) (R)-4'-Phosphopantothenoyl-L-cysteine => Pantetheine 4'-phosphate. (R)-4'-Phosphopantothenoyl-L-cysteine <=> Pantetheine 4'-phosphate + CO2 (R03269, EC 4.1.1.36). Catalysed by phosphopantothenoylcysteine decarboxylase / phosphopantothenate---cysteine ligase: coaBC.
(4) Pantetheine 4'-phosphate => Dephospho-CoA. ATP + Pantetheine 4'-phosphate <=> Diphosphate + Dephospho-CoA (R03035, EC 2.7.7.3). Catalysed by pantetheine-phosphate adenylyltransferase: coaD (PEC302110_00860).
(5) Dephospho-CoA => CoA. ATP + Dephospho-CoA <=> ADP + CoA (R00130, EC 2.7.1.24). Catalysed by dephospho-CoA kinase: coaE (PEC302110_33340).

## Reaction sequence 14
(1) Pimeloyl-[acyl-carrier protein] => 8-Amino-7-oxononanoate. Pimeloyl-[acyl-carrier protein] + L-Alanine <=> 8-Amino-7-oxononanoate + Acyl-carrier protein + CO2 (R10124, EC 2.3.1.47). Catalysed by 8-amino-7-oxononanoate synthase: bioF (PEC302110_15430).
(2) New starting compound: Pimeloyl-CoA => 8-Amino-7-oxononanoate. Pimeloyl-CoA + L-Alanine <=> 8-Amino-7-oxononanoate + CoA + CO2 (R03210, EC 2.3.1.47). Catalysed by 8-amino-7-oxononanoate synthase: bioF.
(3) 8-Amino-7-oxononanoate => 7,8-Diaminononanoate. S-Adenosyl-L-methionine + 8-Amino-7-oxononanoate <=> S-Adenosyl-4-methylthio-2-oxobutanoate + 7,8-Diaminononanoate (R03231, EC 2.6.1.62). Catalysed by adenosylmethionine---8-amino-7-oxononanoate aminotransferase: bioA (PEC302110_15410).
(4) 7,8-Diaminononanoate => Dethiobiotin. ATP + 7,8-Diaminononanoate + CO2 <=> ADP + Orthophosphate + Dethiobiotin (R03182, EC 6.3.3.3). Catalysed by dethiobiotin synthetase: bioD_1 (PEC302110_15450), bioD_2 (PEC302110_20390).
(5) Dethiobiotin => Biotin. Dethiobiotin + Sulfur donor + 2 S-Adenosyl-L-methionine + 2 e- + 2 H+ <=> Biotin + 2 L-Methionine + 2 5'-Deoxyadenosine (R01078, EC 2.8.1.6). Catalysed by biotin synthase: bioB (PEC302110_15420).

## Reaction sequence 15
(1) Octanoyl-[acp] => [Lipoyl-carrier protein E2]-N6-octanoyl-L-lysine. Octanoyl-[acp] + Lipoyl-carrier protein E2 <=> [Lipoyl-carrier protein E2]-N6-octanoyl-L-lysine + Acyl-carrier protein (R12427, EC 2.3.1.181). Catalysed by lipoyl(octanoyl) transferase: lipB (PEC302110_11630).
(2) [Lipoyl-carrier protein E2]-N6-octanoyl-L-lysine => Enzyme N6-(dihydrolipoyl)lysine. [Lipoyl-carrier protein E2]-N6-octanoyl-L-lysine + [Fe-S] cluster scaffold protein carrying a [4Fe-4S]2+ cluster + 2 S-Adenosyl-L-methionine + 2 Reduced [2Fe-2S] ferredoxin + 8 H+ <=> Enzyme N6-(dihydrolipoyl)lysine + [Fe-S] cluster scaffold protein + 2 Hydrogen sulfide + 4 Fe2+ + 2 L-Methionine + 2 5'-Deoxyadenosine + 2 Oxidized [2Fe-2S] ferredoxin (R12423, EC 2.8.1.8). Catalysed by lipoyl synthase: lipA (PEC302110_11620).
(3) From the substrate of step 1: Octanoyl-[acp] => [Glycine cleavage system H]-N6-octanoyl-L-lysine. Octanoyl-[acp] + Glycine cleavage system H <=> [Glycine cleavage system H]-N6-octanoyl-L-lysine + Acyl-carrier protein (R12428, EC 2.3.1.181). Catalysed by lipoyl(octanoyl) transferase: lipB.
(4) [Glycine cleavage system H]-N6-octanoyl-L-lysine => Dihydrolipoylprotein. [Glycine cleavage system H]-N6-octanoyl-L-lysine + [Fe-S] cluster scaffold protein carrying a [4Fe-4S]2+ cluster + 2 S-Adenosyl-L-methionine + 2 Reduced [2Fe-2S] ferredoxin + 8 H+ <=> Dihydrolipoylprotein + [Fe-S] cluster scaffold protein + 2 Hydrogen sulfide + 4 Fe2+ + 2 L-Methionine + 2 5'-Deoxyadenosine + 2 Oxidized [2Fe-2S] ferredoxin (R12424, EC 2.8.1.8). Catalysed by lipoyl synthase: lipA.

## Reaction sequence 16 (genes listed for only part of it)
(1) IMP => N6-(1,2-Dicarboxyethyl)-AMP. Reaction R01135.
(2) N6-(1,2-Dicarboxyethyl)-AMP => AMP. N6-(1,2-Dicarboxyethyl)-AMP <=> Fumarate + AMP (R01083, EC 4.3.2.2). Catalysed by adenylosuccinate lyase: purB_2 (PEC302110_18660).
(3) AMP => ADP. ATP + AMP <=> 2 ADP (R00127, EC 2.7.4.3). Catalysed by adenylate kinase: adk (PEC302110_10630).
(4) ADP => ATP. ATP + NDP <=> ADP + Nucleoside triphosphate (R00331, EC 2.7.4.6). Catalysed by nucleoside-diphosphate kinase: ndk.

## Reaction sequence 17 (genes listed for only part of it)
(1) L-Valine <=> 3-Methyl-2-oxobutanoic acid. Reaction R01214.
(2) 3-Methyl-2-oxobutanoic acid => 2-Dehydropantoate. 5,10-Methylenetetrahydrofolate + 3-Methyl-2-oxobutanoic acid + H2O <=> Tetrahydrofolate + 2-Dehydropantoate (R01226, EC 2.1.2.11). Catalysed by 3-methyl-2-oxobutanoate hydroxymethyltransferase: panB (PEC302110_29120).
(3) 2-Dehydropantoate => (R)-Pantoate. Reaction R02472.
(4) New starting compound: L-Aspartate => beta-Alanine. L-Aspartate <=> beta-Alanine + CO2 (R00489, EC 4.1.1.11). Catalysed by aspartate 1-decarboxylase: panD (PEC302110_29140).
(5) (R)-Pantoate + beta-Alanine => Pantothenate. ATP + (R)-Pantoate + beta-Alanine <=> AMP + Diphosphate + Pantothenate (R02473, EC 6.3.2.1). Catalysed by pantoate--beta-alanine ligase: panC (PEC302110_29130).

## Reaction sequence 18
(1) L-Glutamate => gamma-L-Glutamyl-L-cysteine. ATP + L-Glutamate + L-Cysteine <=> ADP + Orthophosphate + gamma-L-Glutamyl-L-cysteine (R00894, EC 6.3.2.2). Catalysed by glutamate---cysteine ligase: gshA (PEC302110_29590).
(2) gamma-L-Glutamyl-L-cysteine => Glutathione. ATP + gamma-L-Glutamyl-L-cysteine + Glycine <=> ADP + Orthophosphate + Glutathione (R00497, EC 6.3.2.3). Catalysed by glutathione synthase: gshB (PEC302110_05000).

## Reaction sequence 19 (genes listed for only part of it)
(1) GTP => (8S)-3',8-Cyclo-7,8-dihydroguanosine 5'-triphosphate. GTP + S-Adenosyl-L-methionine + Reduced acceptor <=> (8S)-3',8-Cyclo-7,8-dihydroguanosine 5'-triphosphate + 5'-Deoxyadenosine + L-Methionine + Acceptor (R09394, EC 4.1.99.22). Catalysed by GTP 3',8-cyclase: moaA (PEC302110_15490).
(2) (8S)-3',8-Cyclo-7,8-dihydroguanosine 5'-triphosphate => Precursor Z. (8S)-3',8-Cyclo-7,8-dihydroguanosine 5'-triphosphate + H2O <=> Precursor Z + Diphosphate (R11372, EC 4.6.1.17). Catalysed by cyclic pyranopterin monophosphate synthase: moaC (PEC302110_15510).
(3) Precursor Z => Molybdopterin. Precursor Z + 2 Thiocarboxy-[sulfur-carrier protein] <=> Molybdopterin + 2 Sulfur-carrier protein (R09395, EC 2.8.1.12). Catalysed by molybdopterin synthase catalytic subunit: moaE (PEC302110_15530).
(4) Molybdopterin => Adenylated molybdopterin. ATP + Molybdopterin <=> Diphosphate + Adenylated molybdopterin (R09726, EC 2.7.7.75). Catalysed by molybdopterin adenylyltransferase: moaB (PEC302110_15500); molybdopterin adenylyltransferase: mog (PEC302110_05380).
(5) Adenylated molybdopterin => Molybdoenzyme molybdenum cofactor. Reaction R09735.

## Further reactions
- Cob(II)yrinate a,c diamide => Adenosyl cobyrinate a,c diamide. 2 ATP + 2 Cob(II)yrinate a,c diamide + [Reduced NADPH---hemoprotein reductase] <=> 2 Triphosphate + 2 Adenosyl cobyrinate a,c diamide + [Oxidized NADPH---hemoprotein reductase] (R12184, EC 2.5.1.17). Catalysed by cob(I)alamin adenosyltransferase: cobO (PEC302110_20020).
- Coproporphyrin III => Fe-coproporphyrin III. Fe-coproporphyrin III + 2 H+ <=> Coproporphyrin III + Fe2+ (R11329, EC 4.99.1.9). Catalysed by protoporphyrin/coproporphyrin ferrochelatase: hemH.
- D-Fructose 6-phosphate => D-Mannose 6-phosphate. D-Mannose 6-phosphate <=> D-Fructose 6-phosphate (R00772, EC 5.3.1.8). Catalysed by mannose-6-phosphate isomerase: manA (PEC302110_20320).
- D-Glucose 1-phosphate => UDP-glucose. UTP + D-Glucose 1-phosphate <=> Diphosphate + UDP-glucose (R00289, EC 2.7.7.9). Catalysed by UTP--glucose-1-phosphate uridylyltransferase: galU_1 (PEC302110_12840), galU_2 (PEC302110_19710).
- UDP-glucose => UDP-glucuronate. UDP-glucose + H2O + 2 NAD+ <=> UDP-glucuronate + 2 NADH + 2 H+ (R00286, EC 1.1.1.22). Catalysed by UDPglucose 6-dehydrogenase: ugd (PEC302110_12830).
- 8-Amino-7-(carboxyamino)nonanoate => Dethiobiotin. 8-Amino-7-(carboxyamino)nonanoate + ATP <=> Dethiobiotin + ADP + Orthophosphate (R12934, EC 6.3.3.3). Catalysed by dethiobiotin synthetase: bioD_1, bioD_2.
- 5,10-Methylenetetrahydrofolate <=> 5,10-Methenyltetrahydrofolate. 5,10-Methylenetetrahydrofolate + NADP+ <=> 5,10-Methenyltetrahydrofolate + NADPH (R01220, EC 1.5.1.5). Catalysed by methylenetetrahydrofolate dehydrogenase (NADP+) / methenyltetrahydrofolate cyclohydrolase: folD (PEC302110_27470).
- 5,10-Methenyltetrahydrofolate <=> 10-Formyltetrahydrofolate. 5,10-Methenyltetrahydrofolate + H2O <=> 10-Formyltetrahydrofolate + H+ (R01655, EC 3.5.4.9). Catalysed by methylenetetrahydrofolate dehydrogenase (NADP+) / methenyltetrahydrofolate cyclohydrolase: folD.
- Chorismate => 4-Amino-4-deoxychorismate. Chorismate + L-Glutamine <=> 4-Amino-4-deoxychorismate + L-Glutamate (R01716, EC 2.6.1.85). Catalysed by para-aminobenzoate synthetase component I: pabB (PEC302110_19280).
- 4-Amino-4-deoxychorismate => 4-Aminobenzoate. 4-Amino-4-deoxychorismate <=> 4-Aminobenzoate + Pyruvate (R05553, EC 4.1.3.38). Catalysed by 4-amino-4-deoxychorismate lyase: pabC (PEC302110_24040).
- Heme => Heme O. Heme + H2O + trans,trans-Farnesyl diphosphate <=> Heme O + Diphosphate (R07411, EC 2.5.1.141). Catalysed by heme o synthase: cyoE (PEC302110_10190).
- GTP => 7,8-Dihydroneopterin 3'-triphosphate. GTP + H2O <=> 7,8-Dihydroneopterin 3'-triphosphate + Formate (R00424, EC 3.5.4.16). Catalysed by GTP cyclohydrolase IA: folE.
- 7,8-Dihydroneopterin 3'-triphosphate => 6-Pyruvoyltetrahydropterin. 7,8-Dihydroneopterin 3'-triphosphate <=> 6-Pyruvoyltetrahydropterin + Triphosphate (R04286, EC 4.2.3.12). Catalysed by 6-pyruvoyltetrahydropterin/6-carboxytetrahydropterin synthase: queD (PEC302110_31340).
- 4-Methyl-5-(2-phosphooxyethyl)thiazole + 4-Amino-5-hydroxymethyl-2-methylpyrimidine diphosphate => Thiamin monophosphate. 4-Amino-5-hydroxymethyl-2-methylpyrimidine diphosphate + 4-Methyl-5-(2-phosphooxyethyl)thiazole <=> Diphosphate + Thiamin monophosphate (R03223, EC 2.5.1.3). Catalysed by thiamine-phosphate pyrophosphorylase: thiE.
- NAD+ => NADP+. ATP + NAD+ <=> ADP + NADP+ (R00104, EC 2.7.1.23). Catalysed by NAD+ kinase: nadK (PEC302110_07580).
- Dihydrofolate <=> Folate. Dihydrofolate + NAD+ <=> Folate + NADH + H+ (R02235, EC 1.5.1.3). Catalysed by dihydrofolate reductase: folA.
- Folate => Tetrahydrofolate. Tetrahydrofolate + 2 NAD+ <=> Folate + 2 NADH + 2 H+ (R00937, EC 1.5.1.3). Catalysed by dihydrofolate reductase: folA.
- Tetrahydrofolate <=> THF-L-glutamate. ATP + Tetrahydrofolate + L-Glutamate <=> ADP + Orthophosphate + THF-L-glutamate (R00942, EC 6.3.2.17). Catalysed by dihydrofolate synthase / folylpolyglutamate synthase: folC.
- Folate => Tetrahydrofolate. Tetrahydrofolate + 2 NADP+ <=> Folate + 2 NADPH + 2 H+ (R00940, EC 1.5.1.3). Catalysed by dihydrofolate reductase: folA.
- Dihydrofolate <=> Folate. Dihydrofolate + NADP+ <=> Folate + NADPH + H+ (R02236, EC 1.5.1.3). Catalysed by dihydrofolate reductase: folA.
- 4-Amino-5-hydroxymethyl-2-methylpyrimidine => 4-Amino-2-methyl-5-(phosphooxymethyl)pyrimidine. ATP + 4-Amino-5-hydroxymethyl-2-methylpyrimidine <=> ADP + 4-Amino-2-methyl-5-(phosphooxymethyl)pyrimidine (R03471, EC 2.7.1.49). Catalysed by hydroxymethylpyrimidine/phosphomethylpyrimidine kinase: thiD.
- 5-(2-Hydroxyethyl)-4-methylthiazole => 4-Methyl-5-(2-phosphooxyethyl)thiazole. ATP + 5-(2-Hydroxyethyl)-4-methylthiazole <=> ADP + 4-Methyl-5-(2-phosphooxyethyl)thiazole (R04448, EC 2.7.1.50). Catalysed by hydroxyethylthiazole kinase: thiM (PEC302110_27870).
- Enzyme N6-(dihydrolipoyl)lysine <=> Enzyme N6-(lipoyl)lysine. Enzyme N6-(dihydrolipoyl)lysine + NAD+ <=> Enzyme N6-(lipoyl)lysine + NADH + H+ (R07618, EC 1.8.1.4). Catalysed by dihydrolipoyl dehydrogenase: lpdA (PEC302110_33210).
- Pyridoxal <=> Pyridoxal phosphate. ATP + Pyridoxal <=> ADP + Pyridoxal phosphate (R00174, EC 2.7.1.35). Catalysed by pyridoxine kinase: pdxY (PEC302110_22660).
- L-Methionine => S-Adenosyl-L-methionine. Orthophosphate + Diphosphate + S-Adenosyl-L-methionine <=> ATP + L-Methionine + H2O (R00177, EC 2.5.1.6). Catalysed by S-adenosylmethionine synthetase: metK (PEC302110_05040).
- Nicotinamide => Nicotinate. Nicotinamide + H2O <=> Nicotinate + Ammonia (R01268, EC 3.5.1.19). Catalysed by nicotinamidase/pyrazinamidase: pncA (PEC302110_19570).
- Nicotinate => Nicotinate D-ribonucleotide. Nicotinate D-ribonucleotide + Diphosphate + ADP + Orthophosphate <=> Nicotinate + 5-Phospho-alpha-D-ribose 1-diphosphate + ATP + H2O + H+ (R01724, EC 6.3.4.21). Catalysed by nicotinate phosphoribosyltransferase: pncB (PEC302110_17870).
- Cob(I)alamin => Cobamide coenzyme. ATP + Cob(I)alamin <=> Triphosphate + Cobamide coenzyme (R01492, EC 2.5.1.17). Catalysed by cob(I)alamin adenosyltransferase: cobO.
- Pyridoxine <=> Pyridoxine phosphate. ATP + Pyridoxine <=> ADP + Pyridoxine phosphate (R01909, EC 2.7.1.35). Catalysed by pyridoxine kinase: pdxY.
- L-Cysteine => [Enzyme]-S-sulfanylcysteine. [Enzyme]-cysteine + L-Cysteine <=> [Enzyme]-S-sulfanylcysteine + L-Alanine (R07460, EC 2.8.1.7). Catalysed by cysteine desulfurase: iscS (PEC302110_28290).
- Octanoic acid => [Lipoyl-carrier protein E2]-N6-octanoyl-L-lysine. ATP + Octanoic acid + Lipoyl-carrier protein E2 <=> [Lipoyl-carrier protein E2]-N6-octanoyl-L-lysine + AMP + Diphosphate (R12429, EC 6.3.1.20). Catalysed by lipoate---protein ligase: lplA (PEC302110_23710).
- 7,8-Dihydrobiopterin => Tetrahydrobiopterin. Tetrahydrobiopterin + NADP+ <=> 7,8-Dihydrobiopterin + NADPH + H+ (R11765, EC 1.5.1.3). Catalysed by dihydrofolate reductase: folA.
- THF-polyglutamate <=> THF-polyglutamate. ATP + THF-polyglutamate(n) + L-Glutamate <=> ADP + Orthophosphate + THF-polyglutamate(n+1) (R04241, EC 6.3.2.17). Catalysed by dihydrofolate synthase / folylpolyglutamate synthase: folC.

Name of this pathway: Biosynthesis of cofactors - Pectobacterium araliae
KEGG pathway parl01240

## Modules complete in this genome
- Riboflavin biosynthesis, plants and bacteria, GTP => riboflavin/FMN/FAD (M00125)
- Tetrahydrofolate biosynthesis, GTP => THF (M00126)
- Thiamine biosynthesis, prokaryotes, AIR (+ DXP/tyrosine) => TMP/TPP (M00127)
- Adenine ribonucleotide biosynthesis, IMP => ADP,ATP (M00049)
- De novo pyrimidine biosynthesis, glutamine (+ PRPP) => UMP (M00051)
- Pyrimidine ribonucleotide biosynthesis, UMP => UDP/UTP,CDP/CTP (M00052)
- NAD biosynthesis, aspartate => quinolinate => NAD (M00115)
- Menaquinone biosynthesis, chorismate (+ polyprenyl-PP) => menaquinol (M00116)
- Ubiquinone biosynthesis, prokaryotes, chorismate (+ polyprenyl-PP) => ubiquinol (M00117)
- Glutathione biosynthesis, glutamate => glutathione (M00118)
- Pantothenate biosynthesis, valine/L-aspartate => pantothenate (M00119)
- Coenzyme A biosynthesis, pantothenate => CoA (M00120)
- Heme biosynthesis, plants and bacteria, glutamate => heme (M00121)
- Biotin biosynthesis, pimeloyl-ACP/CoA => biotin (M00123)
- Pyridoxal phosphate biosynthesis, erythrose-4P => pyridoxal-P (M00124)
- Pimeloyl-ACP biosynthesis, BioC-BioH pathway, malonyl-ACP => pimeloyl-ACP (M00572)
- Siroheme biosynthesis, glutamyl-tRNA => siroheme (M00846)
- Lipoic acid biosynthesis, plants and bacteria, octanoyl-ACP => dihydrolipoyl-E2/H (M00881)
